Cardiolipin Biosynthesis CL(22:5(7Z,10Z,13Z,16Z,19Z)/16:1(9Z)/18:0/20:4(5Z,8Z,11Z,14Z)) (SMP0236973)

Organism: Homo sapiens
Category: Metabolite Pathway / Metabolic

Summary
Cardiolipin (CL) is an important component of the inner mitochondrial membrane where it constitutes about 20% of the total lipid composition. It is essential for the optimal function of numerous enzymes that are involved in mitochondrial energy metabolism (Wikipedia). Cardiolipin biosynthesis occurs mainly in the mitochondria, but there also exists an alternative synthesis route for CDP-diacylglycerol that takes place in the endoplasmic reticulum. This second route may supplement this pathway. All membrane-localized enzymes are coloured dark green in the image. First, dihydroxyacetone phosphate (or glycerone phosphate) from glycolysis is used by the cytosolic enzyme glycerol-3-phosphate dehydrogenase [NAD(+)] to synthesize sn-glycerol 3-phosphate. Second, the mitochondrial outer membrane enzyme glycerol-3-phosphate acyltransferase esterifies an acyl-group to the sn-1 position of sn-glycerol 3-phosphate to form 1-acyl-sn-glycerol 3-phosphate (lysophosphatidic acid or LPA). Third, the enzyme 1-acyl-sn-glycerol-3-phosphate acyltransferase converts LPA into phosphatidic acid (PA or 1,2-diacyl-sn-glycerol 3-phosphate) by esterifying an acyl-group to the sn-2 position of the glycerol backbone. PA is then transferred to the inner mitochondrial membrane to continue cardiolipin synthesis. Fourth, magnesium-dependent phosphatidate cytidylyltransferase catalyzes the conversion of PA into CDP-diacylglycerol. Fifth, CDP-diacylglycerol--glycerol-3-phosphate 3-phosphatidyltransferase synthesizes phosphatidylglycerophosphate (PGP). Sixth, phosphatidylglycerophosphatase and protein-tyrosine phosphatase dephosphorylates PGP to form phosphatidylglycerol (PG). Last, cardiolipin synthase catalyzes the synthesis of cardiolipin by transferring a phosphatidyl group from a second CDP-diacylglycerol to PG. It requires a divalent metal cation cofactor.

Proteins
Glycerol-3-phosphate dehydrogenase [NAD(+)], cytoplasmic (GPD1, P21695); 1-Acyl-sn-glycerol-3-phosphate acyltransferase epsilon (AGPAT5, Q9NUQ2); Phosphatidate cytidylyltransferase 2 (CDS2, O95674); CDP-diacylglycerol--glycerol-3-phosphate 3-phosphatidyltransferase, mitochondrial (PGS1, Q32NB8); Phosphatidylglycerophosphatase and protein-tyrosine phosphatase 1 (PTPMT1, Q8WUK0); Cardiolipin synthase (CRLS1, Q9UJA2); Glycerol-3-phosphate acyltransferase

Genes in the diagram
GPAM

Metabolites
CDP-DG(18:0/20:4(5Z,8Z,11Z,14Z)); CDP-DG(22:5(7Z,10Z,13Z,16Z,19Z)/16:1(9Z)); Clupanodonoyl-CoA; Coenzyme A; Cytidine monophosphate; Cytidine triphosphate; Dihydroxyacetone phosphate; Glycerol 3-phosphate; Hydrogen Ion; LysoPA(22:5(7Z,10Z,13Z,16Z,19Z)/0:0); NAD; NADH; PA(22:5(7Z,10Z,13Z,16Z,19Z)/16:1(9Z)); Palmitoleyl-CoA; PG(16:0/16:0); PGP(22:5(7Z,10Z,13Z,16Z,19Z)/16:1(9Z)); Phosphate; Pyrophosphate; Water

Reactions among these elements
1. Dihydroxyacetone phosphate + NADH => Glycerol 3-phosphate + NAD; enzyme: Glycerol-3-phosphate dehydrogenase [NAD(+)], cytoplasmic (GPD1)
2. Clupanodonoyl-CoA + Glycerol 3-phosphate => Coenzyme A + LysoPA(22:5(7Z,10Z,13Z,16Z,19Z)/0:0); enzyme: Glycerol-3-phosphate acyltransferase (GPAM)
3. LysoPA(22:5(7Z,10Z,13Z,16Z,19Z)/0:0) + Palmitoleyl-CoA => PA(22:5(7Z,10Z,13Z,16Z,19Z)/16:1(9Z)) + Coenzyme A; enzyme: 1-Acyl-sn-glycerol-3-phosphate acyltransferase epsilon (AGPAT5)
4. Cytidine triphosphate + PA(22:5(7Z,10Z,13Z,16Z,19Z)/16:1(9Z)) => Pyrophosphate + CDP-DG(22:5(7Z,10Z,13Z,16Z,19Z)/16:1(9Z)); enzyme: Phosphatidate cytidylyltransferase 2 (CDS2)
5. CDP-DG(22:5(7Z,10Z,13Z,16Z,19Z)/16:1(9Z)) + Glycerol 3-phosphate => PGP(22:5(7Z,10Z,13Z,16Z,19Z)/16:1(9Z)) + Cytidine monophosphate; enzyme: CDP-diacylglycerol--glycerol-3-phosphate 3-phosphatidyltransferase, mitochondrial (PGS1)

References
PMID 16678169, PMID 21173190, PMID 22409430, PMID 16460752, PMID 24549054, PMID 7772607, PMID 14702039, PMID 17974005